# Novobiocin biosynthesis - Sulfolobus acidocaldarius N8
KEGG pathway sacn00401
Organism: Sulfolobus acidocaldarius N8 (Prokaryotes > Archaea > Thermoproteota > Sulfolobus)
The steps and any description are KEGG's general ones. This genome's genes are matched to them by orthology.
Only part of this genome's gene assignments is listed here.
Class: Metabolism > Biosynthesis of other secondary metabolites

Reactions
* L-Tyrosine <=> 3-(4-Hydroxyphenyl)pyruvate. L-Tyrosine + 2-Oxoglutarate <=> 3-(4-Hydroxyphenyl)pyruvate + L-Glutamate (R00734, EC 2.6.1.1, 2.6.1.9). Catalysed by aspartate aminotransferase: SacN8_06950; histidinol-phosphate aminotransferase: SacN8_02230, SacN8_07635.
* Prephenate => 3-(4-Hydroxyphenyl)pyruvate. Prephenate + NAD+ <=> 3-(4-Hydroxyphenyl)pyruvate + CO2 + NADH + H+ (R01728, EC 1.3.1.12). Catalysed by chorismate mutase / prephenate dehydrogenase: SacN8_00870.
